Sco4: pyruvate fermentation to (S)-acetoin;pyruvate fermentation to (R)-acetoin I
Organism: Streptomyces coelicolor A3(2)
2 reactions.

- H+ + NADP+ + (S)-2-Acetolactate => NADPH + CO2 + diacetyl in the cytoplasm. (NADPH), no gene assigned.
- H+ + NAD+ + (S)-2-Acetolactate => NADH + CO2 + diacetyl in the cytoplasm. (NADH), no gene assigned.